Path2Models BMID000000142367: Aminobenzoate degradation
Organism: Escherichia coli O18:K1:H7 (strain IHE3034 / ExPEC)
8 reactions and 11 genes.
The model assigns no subsystems; reactions are grouped by the KEGG pathway of their KEGG reaction, so a group may be only a fragment of its pathway. Arrows are two-way because the pipeline did not curate directions.

1. (S)-3-Hydroxybutanoyl-CoA hydro-lyase, EC 4.2.1.-, 4.2.1.116, 4.2.1.17, 4.2.1.55
   H2O + crotonoyl-CoA(4-) <=> (S)-3-hydroxybutanoyl-CoA(4-)  (intracellular)
   Genes: ECOK1_2622 or ECOK1_4315 or MetaCyc_GI9T_4720_MONOMER
   KEGG R03026

2. 4-Nitrophenyl phosphate phosphohydrolase, EC 3.1.3.1, 3.1.3.2, 3.1.3.41
   H2O + 4-nitrophenyl phosphate <=> H(+) + 4-nitrophenolate + phosphate  (intracellular)
   Genes: ECOK1_0362 or ECOK1_1042 or ECOK1_4556
   KEGG R03024

3. R05548, EC 3.1.8.1
   H2O + paraoxon <=> 2 H(+) + diethylphosphate + 4-nitrophenolate  (intracellular)
   Genes: MetaCyc_GI9T_2207_MONOMER or MetaCyc_GI9T_3790_MONOMER
   KEGG R05548

4. R05486
   H2O + diethylthiophosphate <=> H(+) + diethylphosphate + hydrogen sulfide  (intracellular)
   KEGG R05486

5. R05421, EC 3.1.8.1
   H2O + parathion <=> 2 H(+) + diethylthiophosphate + 4-nitrophenolate  (intracellular)
   Genes: MetaCyc_GI9T_2207_MONOMER or MetaCyc_GI9T_3790_MONOMER
   KEGG R05421

6. Benzoyl phosphate phosphohydrolase, EC 3.6.1.7
   H2O + Benzoyl phosphate <=> 2 H(+) + benzoate + phosphate  (intracellular)
   Genes: ECOK1_1030
   KEGG R01421

7. Acylamide aminohydrolase, EC 3.5.1.13, 3.5.1.4, 3.5.5.1
   H2O + benzamide <=> NH4(+) + benzoate  (intracellular)
   Genes: ECOK1_2175
   KEGG R05590

8. 3-hydroxy-5-oxohexanoyl-CoA:acetate CoA-transferase, EC 2.8.3.-, 2.8.3.8
   acetate + 3-hydroxy-5- oxohexanoyl-CoA <=> acetyl-CoA(4-) + 3-hydroxy-5-oxohexanoate  (intracellular)
   Genes: ECOK1_2456
   KEGG R07832

Genes: ECOK1_2622, ECOK1_4315, MetaCyc_GI9T_4720_MONOMER, ECOK1_0362, ECOK1_1042, ECOK1_4556, ECOK1_1030, ECOK1_2175, ECOK1_2456, MetaCyc_GI9T_2207_MONOMER, MetaCyc_GI9T_3790_MONOMER